Pathway: Glycerophospholipid metabolism - Klebsiella pneumoniae subsp. pneumoniae ATCC 43816 KPPR1
KEGG pathway kpt00564
Organism: Klebsiella pneumoniae subsp. pneumoniae ATCC 43816 KPPR1 (Prokaryotes > Bacteria > Enterobacteria > Klebsiella)
The steps and any description are KEGG's general ones. This genome's genes are matched to them by orthology.
Class: Metabolism > Lipid metabolism

Phosphatidylethanolamine (PE) biosynthesis, PA => PS => PE (module M00093, complete in this genome):
(1) Phosphatidate => CDP-diacylglycerol. CTP + Phosphatidate <=> Diphosphate + CDP-diacylglycerol (R01799, EC 2.7.7.41). Catalysed by phosphatidate cytidylyltransferase: VK055_2377.
(2) CDP-diacylglycerol => Phosphatidylserine. CDP-diacylglycerol + L-Serine <=> CMP + Phosphatidylserine (R01800, EC 2.7.8.8). Catalysed by CDP-diacylglycerol---serine O-phosphatidyltransferase: pssA (VK055_4593).
(3) Phosphatidylserine => Phosphatidylethanolamine. Phosphatidylserine <=> Phosphatidylethanolamine + CO2 (R02055, EC 4.1.1.65). Catalysed by phosphatidylserine decarboxylase: psd (VK055_2908).

Further reactions:
1,2-Diacyl-sn-glycerol => Phosphatidate. ATP + 1,2-Diacyl-sn-glycerol <=> ADP + Phosphatidate (R02240, EC 2.7.1.107). Catalysed by diacylglycerol kinase (ATP): dgkA (VK055_3043).
Phosphatidylcholine => 1-Acyl-sn-glycero-3-phosphocholine. Phosphatidylcholine + H2O <=> 1-Acyl-sn-glycero-3-phosphocholine + Fatty acid (R01315, EC 3.1.1.4). Catalysed by phospholipase A1/A2: pldA (VK055_3159).
Phosphatidylcholine => 2-Acyl-sn-glycero-3-phosphocholine. Phosphatidylcholine + H2O <=> 2-Acyl-sn-glycero-3-phosphocholine + Fatty acid (R01316, EC 3.1.1.32). Catalysed by phospholipase A1/A2: pldA.
sn-Glycero-3-phosphocholine => sn-Glycerol 3-phosphate + Choline. sn-Glycero-3-phosphocholine + H2O <=> Choline + sn-Glycerol 3-phosphate (R01030, EC 3.1.4.46). Catalysed by glycerophosphoryl diester phosphodiesterase: ugpQ (VK055_3661), glpQ (VK055_4870).
sn-Glycerol 3-phosphate <=> Glycerone phosphate. sn-Glycerol 3-phosphate + NAD+ <=> Glycerone phosphate + NADH + H+ (R00842, EC 1.1.1.94). Catalysed by glycerol-3-phosphate dehydrogenase (NAD(P)+): gpsA (VK055_3518).
1-Acyl-sn-glycerol 3-phosphate => Phosphatidate. Phosphatidate + CoA <=> 1-Acyl-sn-glycerol 3-phosphate + Acyl-CoA (R02241, EC 2.3.1.51). Catalysed by 1-acyl-sn-glycerol-3-phosphate acyltransferase: VK055_4038.
sn-Glycerol 3-phosphate <=> Glycerone phosphate. sn-Glycerol 3-phosphate + NADP+ <=> Glycerone phosphate + NADPH + H+ (R00844, EC 1.1.1.94). Catalysed by glycerol-3-phosphate dehydrogenase (NAD(P)+): gpsA.
sn-Glycerol 3-phosphate <=> Glycerone phosphate. sn-Glycerol 3-phosphate + FAD <=> Glycerone phosphate + FADH2 (R00848, EC 1.1.5.3). Catalysed by glycerol-3-phosphate dehydrogenase: VK055_3679, glpA (VK055_4868); glycerol-3-phosphate dehydrogenase subunit B: glpB (VK055_4867); glycerol-3-phosphate dehydrogenase subunit C: glpC (VK055_4866).
sn-Glycerol 3-phosphate => 1-Acyl-sn-glycerol 3-phosphate. sn-Glycerol 3-phosphate + Acyl-CoA <=> 1-Acyl-sn-glycerol 3-phosphate + CoA (R00851, EC 2.3.1.15). Catalysed by glycerol-3-phosphate O-acyltransferase: plsB (VK055_3044).
sn-Glycerol 3-phosphate => 1-Acyl-sn-glycerol 3-phosphate. Acyl phosphate + sn-Glycerol 3-phosphate <=> 1-Acyl-sn-glycerol 3-phosphate + Orthophosphate (R12241, EC 2.3.1.275). Catalysed by acyl phosphate:glycerol-3-phosphate acyltransferase: plsY (VK055_4009).
Phosphatidylserine => 2-Acyl-sn-glycero-3-phosphoserine. Phosphatidylserine + H2O <=> 2-Acyl-sn-glycero-3-phosphoserine + Fatty acid (R04034, EC 3.1.1.32). Catalysed by phospholipase A1/A2: pldA.
Ethanolamine <=> Acetaldehyde. Ethanolamine <=> Acetaldehyde + Ammonia (R00749, EC 4.3.1.7). Catalysed by ethanolamine ammonia-lyase large subunit: VK055_2249, VK055_4727; ethanolamine ammonia-lyase small subunit: VK055_2250, VK055_4728; ethanolamine utilization protein EutA: VK055_4726.
Phosphatidylethanolamine => 1-Acyl-sn-glycero-3-phosphoethanolamine. Phosphatidylethanolamine + H2O <=> 1-Acyl-sn-glycero-3-phosphoethanolamine + Fatty acid (R02053, EC 3.1.1.4). Catalysed by phospholipase A1/A2: pldA.
sn-Glycero-3-phosphoethanolamine => Ethanolamine + sn-Glycerol 3-phosphate. sn-Glycero-3-phosphoethanolamine + H2O <=> Ethanolamine + sn-Glycerol 3-phosphate (R01470, EC 3.1.4.46). Catalysed by glycerophosphoryl diester phosphodiesterase: ugpQ, glpQ.
Phosphatidylethanolamine => 2-Acyl-sn-glycero-3-phosphoethanolamine. Phosphatidylethanolamine + H2O <=> 2-Acyl-sn-glycero-3-phosphoethanolamine + Fatty acid (R02054, EC 3.1.1.32). Catalysed by phospholipase A1/A2: pldA.
2-Acyl-sn-glycero-3-phosphoethanolamine => Phosphatidylethanolamine. Acyl-[acyl-carrier protein] + 2-Acyl-sn-glycero-3-phosphoethanolamine <=> Acyl-carrier protein + Phosphatidylethanolamine (R04864, EC 2.3.1.40). Catalysed by acyl-[acyl-carrier-protein]-phospholipid O-acyltransferase / long-chain-fatty-acid--[acyl-carrier-protein] ligase: VK055_4279.
CDP-diacylglycerol => Phosphatidate. CDP-diacylglycerol + H2O <=> CMP + Phosphatidate (R01797, EC 3.6.1.26). Catalysed by CDP-diacylglycerol pyrophosphatase: cdh (VK055_3461).
CDP-diacylglycerol => Phosphatidylglycerophosphate. CDP-diacylglycerol + sn-Glycerol 3-phosphate <=> CMP + Phosphatidylglycerophosphate (R01801, EC 2.7.8.5). Catalysed by CDP-diacylglycerol---glycerol-3-phosphate 3-phosphatidyltransferase: pgsA (VK055_0034).
Phosphatidylglycerophosphate => Phosphatidylglycerol. Phosphatidylglycerophosphate + H2O <=> Phosphatidylglycerol + Orthophosphate (R02029, EC 3.1.3.27). Catalysed by phosphatidylglycerophosphatase A: VK055_2184; phosphatidylglycerophosphatase B: VK055_1177; phosphatidylglycerophosphatase C: VK055_4616.
Phosphatidylglycerol => Cardiolipin. 2 Phosphatidylglycerol <=> Cardiolipin + Glycerol (R07390, EC 2.7.8.-). Catalysed by cardiolipin synthase A/B: cls (VK055_0265), ybhO (VK055_1714).

Other genes on the map:
VK055_3154: alpha/beta hydrolase fold family protein [K01048; EC 3.1.1.5]

Modules complete in this genome:
Phosphatidylethanolamine (PE) biosynthesis, PA => PS => PE (M00093)
